One subsystem of ModelinRefCondition_fmettrna (SystemsBioinformatics/cbmpy), a genome-scale metabolic model of an organism or community that the file does not name: 6 reactions.
The model file names no subsystems; reactions are grouped by the subsystem or pathway that their identifiers have in BiGG, VMH, KEGG or MetaCyc, so a group may be only a fragment of its pathway.

reaction | equation | compartment | EC | gene rule | PMID
Glutamate Decarboxylase | H+ + L-Glutamate → CO2 + 4-Aminobutanoate | cytosol | 4.1.1.15 | - | -
glutamate dehydrogenase (NADP) | H2O + NADP+ + L-Glutamate ⇌ H+ + NADPH + 2-Oxoglutarate + Ammonium | cytosol | 1.4.1.13, 1.4.1.3, 1.4.1.4 | - | -
glutamate synthase (NADH2) | H+ + NADH + 2-Oxoglutarate + L-Glutamine → NAD+ + 2 L-Glutamate | cytosol | 1.4.1.14 | - | -
glutamine synthetase | ATP + L-Glutamate + Ammonium → ADP + H+ + Phosphate + L-Glutamine | cytosol | 6.3.1.2 | - | -
glutaminase | H2O + L-Glutamine → L-Glutamate + Ammonium | cytosol | 1.4.1.13, 1.4.7.1, 3.5.1.2 | - | -
glutamyl-tRNA(Gln) amidotransferase | ATP + H2O + L-Glutamine + L-Glutamyl-tRNA(Gln) → ADP + H+ + Phosphate + L-Glutamate + L-Glutaminyl-tRNA(Gln) | cytosol | 6.3.5.7 | - | -

Subsystem: Glutamate metabolism